One subsystem of SRR9274702.asm1 (Gibbons-Lab/2021_microbiome_course_data), a genome-scale metabolic model of an organism or community that the file does not name: 3 reactions and 7 genes.
The model file names no subsystems; reactions are grouped by the subsystem or pathway that their identifiers have in BiGG, VMH, KEGG or MetaCyc, so a group may be only a fragment of its pathway.

1. Fatty acid  CoA ligase  tetradecanoate
   ATP + CoA + Tetradecanoate (n-C14:0) -> AMP + Diphosphate + Tetradecanoyl-CoA (n-C14:0CoA)  (cytosol)
   Genes: k141_16_20 or k141_19_7 or k141_22_19 or k141_41_82 or k141_63_15

2. 3 hydroxyacyl CoA dehydratase  3 hydroxybutanoyl CoA
   (S)-3-Hydroxybutanoyl-CoA <-> (R)-3-Hydroxybutyryl-CoA  (cytosol)
   Genes: k141_26_91

3. R hydroxy acyl CoA thioesterase  C40
   (R)-3-Hydroxybutyryl-CoA + H2O -> (R)-3-Hydroxybutanoate + CoA + H+  (cytosol)
   Genes: k141_47_48

Subsystem: Fatty Acid Degradation